# Cardiolipin Biosynthesis CL(16:0/18:1(9Z)/18:1(11Z)/20:0) (PW012617)

Organism: Saccharomyces cerevisiae S288C
Source: YMDB

## Reactions of these enzymes among the pathway's metabolites
1. PA(16:0/18:1(9Z)) + Hydrogen Ion + Cytidine triphosphate => Pyrophosphate + CDP-DG(16:0/18:1(9Z)); enzyme: Phosphatidate cytidylyltransferase (CDS1), Phosphatidate cytidylyltransferase, mitochondrial (TAM41)
2. CDP-DG(16:0/18:1(9Z)) + Glycerol 3-phosphate => PGP(16:0/18:1(9Z)) + Hydrogen Ion + Cytidine monophosphate; enzyme: CDP-diacylglycerol--glycerol-3-phosphate 3-phosphatidyltransferase (PGS1)
3. PGP(16:0/18:1(9Z)) + Water => Phosphate + PG(16:0/18:1(9Z)); enzyme: Phosphatidylglycerophosphatase GEP4, mitochondrial (GEP4)
4. PG(16:0/18:1(9Z)) + CDP-DG(18:1(11Z)/20:0) => Cytidine monophosphate + Hydrogen Ion + CL(16:0/18:1(9Z)/18:1(11Z)/20:0); enzyme: Cardiolipin synthase (CRD1)
5. CL(16:0/18:1(9Z)/18:1(11Z)/20:0) => 1-MLCL(0:0/16:0/16:0/16:0); enzyme: Cld1p (N1P9W4)
6. 2-MLCL(16:0/16:0/16:0/0:0) => CL(16:0/18:1(9Z)/18:1(11Z)/20:0); enzyme: Taz1p (N1NWI7)

## Proteins
Probable 1-acyl-sn-glycerol-3-phosphate acyltransferase (SLC1, YDL052C, P33333); Glycerol-3-phosphate O-acyltransferase 1 (GPT1, YBL011W, P32784); Glycerol-3-phosphate O-acyltransferase 2 (GPT2, YKR067W, P36148); Lysophospholipid acyltransferase (ALE1, YOR175C, Q08548); CDP-diacylglycerol--glycerol-3-phosphate 3-phosphatidyltransferase (PGS1, YCL004W, P25578); Phosphatidate cytidylyltransferase (CDS1, YBR029C, P38221); Cardiolipin synthase (CRD1, YDL142C, Q07560); Lipase 5 (TGL5, YOR081C, Q12043); Lipase 4 (TGL4, YKR089C, P36165); Phosphatidylglycerophosphatase GEP4, mitochondrial (GEP4, YHR100C, P38812); Taz1p (N1NWI7); Cld1p (N1P9W4); Mitochondrial distribution and morphology protein 35 (MDM35, YKL053C-A, O60200); Mitochondrial distribution and morphology protein 10 (MDM10, YAL010C, P18409); Maintenance of mitochondrial morphology protein 1 (MMM1, YLL006W, P41800); Mitochondrial distribution and morphology protein 34 (MDM34, YGL219C, P53083); Phosphatidate cytidylyltransferase, mitochondrial (TAM41, YGR046W, P53230); Protein UPS1, mitochondrial (UPS1, YLR193C, Q05776); Lysophosphatidic acid:oleoyl-CoA acyltransferase 1 (LOA1, YPR139C, Q06508); Mitochondrial distribution and morphology protein 12 (MDM12, YOL009C, Q92328)

## Metabolites
Coenzyme A; Glycerol 3-phosphate; Pyrophosphate; LPA(16:0/0:0); Cytidine triphosphate; Palmityl-CoA; Dihydroxyacetone phosphate; Cytidine monophosphate; NADPH; NADP; hexadec-2-enoyl-CoA; palmitoyl-CoA; hydron; water; phosphate; PA(16:0/16:1(9Z)); PA(16:0/18:1(9Z)); PG(16:0/18:1(9Z)); CL(16:0/18:1(9Z)/18:1(11Z)/20:0); 1-MLCL(0:0/16:0/16:0/16:0); 2-MLCL(16:0/16:0/16:0/0:0); CDP-DG(16:0/18:1(9Z)); CDP-DG(18:1(11Z)/20:0); PGP(16:0/18:1(9Z)); Glycerone phosphate